Path2Models BMID000000141537: Lysine degradation
Organism: Penicillium chrysogenum (strain ATCC 28089 / DSM 1075 / Wisconsin 54-1255)
18 reactions and 24 genes.
The model assigns no subsystems; reactions are grouped by the KEGG pathway of their KEGG reaction, so a group may be only a fragment of its pathway. Arrows are two-way because the pipeline did not curate directions.

1. (S)-3-Hydroxybutanoyl-CoA hydro-lyase, EC 4.2.1.-, 4.2.1.116, 4.2.1.17, 4.2.1.55
   H2O + crotonoyl-CoA(4-) <-> (S)-3-hydroxybutanoyl-CoA(4-)  (intracellular)
   Genes: Pc22g21270

2. (S)-3-Hydroxybutanoyl-CoA:NAD+ oxidoreductase, EC 1.1.1.157, 1.1.1.211, 1.1.1.35
   H(+) + NADH(2-) + acetoacetyl-CoA(4-) <-> (S)-3-hydroxybutanoyl-CoA(4-) + NAD(+)  (intracellular)
   Genes: Pc19g00460 or Pc13g06830

3. N6-(L-1,3-Dicarboxypropyl)-L-lysine:NAD+ oxidoreductase (L-lysine-forming), EC 1.5.1.7
   H2O + L-saccharopine + NAD(+) <-> H(+) + NADH(2-) + 2-oxoglutarate + L-lysinium(1+)  (intracellular)
   Genes: Pc18g01240

4. L-2-aminoadipate:2-oxoglutarate aminotransferase, EC 2.6.1.39
   2-oxoglutarate + L-2-aminoadipate <-> 2-oxoadipate(2-) + L-glutamate  (intracellular)
   Genes: Pc12g11860

5. 2-Oxoadipate:lipoamde 2-oxidoreductase(decarboxylating and acceptor-succinylating), EC 1.2.4.2
   2 H(+) + 2-oxoadipate(2-) + Enzyme N6-(lipoyl)lysine <-> CO(2) + [Dihydrolipoyllysine-residue succinyltransferase] S-glutaryldihydrolipoyllysine  (intracellular)
   Genes: Pc22g04770

6. Glutaryl-CoA:dihydrolipoamide S-succinyltransferase, EC 2.3.1.61
   dihydrolipoylprotein + glutaryl-CoA(5-) <-> CoA + [Dihydrolipoyllysine-residue succinyltransferase] S-glutaryldihydrolipoyllysine  (intracellular)
   Genes: Pc20g08570

7. Glutaryl-CoA:(acceptor) 2,3-oxidoreductase (decarboxylating), EC 1.3.8.6, 1.3.99.7
   CO(2) + crotonoyl-CoA(4-) + a reduced electron-transfer flavoprotein <-> Electron-transferring flavoprotein + glutaryl-CoA(5-)  (intracellular)
   Genes: Pc20g07920

8. N6-(L-1,3-Dicarboxypropyl)-L-lysine:NADP+ oxidoreductase, EC 1.5.1.10, 1.5.1.9
   H2O + L-saccharopine + NADP(+) <-> H(+) + allysine zwitterion + NADPH + L-glutamate  (intracellular)
   Genes: Pc22g05800

9. L-2-Aminoadipate-6-semialdehyde:NAD+ 6-oxidoreductase, EC 1.2.1.-, 1.2.1.31
   H2O + allysine zwitterion + NAD(+) <-> 2 H(+) + NADH(2-) + L-2-aminoadipate  (intracellular)
   Genes: Pc22g06310

10. L-2-Aminoadipate-6-semialdehyde:NADP+ 6-oxidoreductase, EC 1.2.1.31
   H2O + allysine zwitterion + NADP(+) <-> 2 H(+) + L-2-aminoadipate + NADPH  (intracellular)
   Genes: Pc22g06310

11. 4-Trimethylammoniobutanal:NAD+ 1-oxidoreductase, EC 1.2.1.3, 1.2.1.47
   H2O + NAD(+) + 4-trimethylammoniobutanal <-> 2 H(+) + NADH(2-) + 4-(trimethylammonio)butanoate  (intracellular)
   Genes: Pc06g00180 or Pc21g22810 or Pc22g24860

12. N6-(L-1,3-Dicarboxypropyl)-L-lysine:NAD+ oxidoreductase, EC 1.5.1.9
   H2O + L-saccharopine + NAD(+) <-> H(+) + NADH(2-) + allysine zwitterion + L-glutamate  (intracellular)
   Genes: Pc22g05800

13. Butanoyl-CoA:(acceptor) 2,3-oxidoreductase, EC 1.3.1.44, 1.3.8.1, 1.3.99.2
   H(+) + NADH(2-) + crotonoyl-CoA(4-) <-> butanoyl-CoA + NAD(+)  (intracellular)
   Genes: Pc20g01800 or Pc21g17590 or Pc22g22700

14. N6-(L-1,3-Dicarboxypropyl)-L-lysine:NADP+ oxidoreductase (L-lysine-forming), EC 1.5.1.7, 1.5.1.8
   H2O + L-saccharopine + NADP(+) <-> H(+) + 2-oxoglutarate + NADPH + L-lysinium(1+)  (intracellular)
   Genes: Pc18g01240

15. Acetyl-CoA:acetyl-CoA C-acetyltransferase, EC 2.3.1.16, 2.3.1.9
   CoA + acetoacetyl-CoA(4-) <-> 2 acetyl-CoA(4-)  (intracellular)
   Genes: Pc22g00420 or Pc22g10140

16. S-adenosyl-L-methionine:cytochrome-c-L-lysine N6-methyltransferase, EC 2.1.1.43, 2.1.1.59, 2.1.1.60
   S-adenosyl-L-homocysteine + Protein N6,N6,N6-trimethyl-L-lysine <-> S-adenosyl-L-methionine + protein N6,N6-dimethyl-L-lysine  (intracellular)
   Genes: Pc13g04130 or Pc13g08920 or Pc14g00900 or Pc20g01100 or Pc20g07700 or Pc21g07230

17. S-adenosyl-L-methionine:cytochrome-c-L-lysine N6-methyltransferase, EC 2.1.1.43, 2.1.1.59, 2.1.1.60
   S-adenosyl-L-homocysteine + protein N6,N6-dimethyl-L-lysine <-> S-adenosyl-L-methionine + Protein N6-methyl-L-lysine  (intracellular)
   Genes: Pc13g04130 or Pc13g08920 or Pc14g00900 or Pc20g01100 or Pc20g07700 or Pc21g07230

18. R03875, EC 2.1.1.43, 2.1.1.59, 2.1.1.60
   H(+) + S-adenosyl-L-homocysteine + Protein N6-methyl-L-lysine <-> S-adenosyl-L-methionine + Protein lysine  (intracellular)
   Genes: Pc13g04130 or Pc13g08920 or Pc14g00900 or Pc20g01100 or Pc20g07700 or Pc21g07230